One subsystem of Nostoc-punctiforme (paromita98/RECONSTRUCTION-OF-GENOME-SCALE-METABOLIC-MODEL), a genome-scale metabolic model of Nostoc punctiforme: 9 reactions and 11 genes.

1. L-lysine carboxy-lyase (cadaverine-forming), EC 4.1.1.18
   H+ + L-Lysine => CO2 + Cadaverine  (cytosol)

2. 3-aminopropanal:NAD+ oxidoreductase, EC 1.2.1.3, 1.1.1.70
   2 H+ + NADH + beta-Alanine <=> H2O + NAD + 3-Aminopropanal  (cytosol)
   Genes: NC_010628_1_1438406_1439881 or NC_010628_1_6551287_6552795 or NC_010628_1_981508_982773

3. putrescine:2-oxoglutarate aminotransferase, EC 2.6.1.82
   2-Oxoglutarate + Putrescine => L-Glutamate + 4-Aminobutanal  (cytosol)
   Genes: NC_010628_1_2377474_2378652 or NC_010628_1_6144831_6143620

4. 5-Aminopentanoate:2-oxoglutarate aminotransferase, EC 2.6.1.48
   2-Oxoglutarate + 5-Aminopentanoate <=> L-Glutamate + 5-Oxopentanoate  (cytosol)
   Genes: NC_010628_1_2377417_2378664 or NC_010628_1_6144771_6143614

5. glutarate-semialdehyde:NAD+ oxidoreductase, EC 1.2.1.20
   H2O + NAD + 5-Oxopentanoate <=> 2 H+ + NADH + Glutarate  (cytosol)
   Genes: NC_010628_1_1438421_1439863 or NC_010628_1_4071061_4069730 or NC_010628_1_5750450_5749086 or NC_010628_1_6551287_6552795

6. 4-aminobutanal:NAD+ 1-oxidoreductase, EC 1.2.1.3, 1.1.1.70
   H2O + NAD + 4-Aminobutanal => 2 H+ + NADH + GABA  (cytosol)
   Genes: NC_010628_1_1438439_1439884 or NC_010628_1_6551287_6552795 or NC_010628_1_981508_982773

7. rxn05118, EC 2.6.1.82
   4-Aminobutanal <=> H2O + 1-Pyrroline  (cytosol)
   Genes: NC_010628_1_2377474_2378652 or NC_010628_1_6144831_6143620

8. 1-pyrroline dehydrogenase, EC 1.2.1.19, 1.5.1.35
   2 H2O + NAD + 1-Pyrroline => 2 H+ + NADH + GABA  (cytosol)

9. succinyl-CoA:3-hydroxy-3-methylglutarate CoA-transferase, EC 2.8.3.13
   Succinyl-CoA + Meglutol <=> Succinate + HMG-CoA  (cytosol)

Genes: NC_010628_1_1438406_1439881, NC_010628_1_6551287_6552795, NC_010628_1_981508_982773, NC_010628_1_2377474_2378652, NC_010628_1_6144831_6143620, NC_010628_1_2377417_2378664, NC_010628_1_6144771_6143614, NC_010628_1_1438421_1439863, NC_010628_1_4071061_4069730, NC_010628_1_5750450_5749086, NC_010628_1_1438439_1439884

Subsystem: L-lysine degradation X